Cardiolipin Biosynthesis CL(20:3(11Z,14Z,17Z)/20:2(11Z,14Z)/18:0/18:1(9Z)) (SMP0713004)

Organism: Rattus norvegicus
Category: Metabolite Pathway / Metabolic
Propagated by homology from SMP0246845

Description
Cardiolipin (CL) is an important component of the inner mitochondrial membrane where it constitutes about 20% of the total lipid composition. It is essential for the optimal function of numerous enzymes that are involved in mitochondrial energy metabolism (Wikipedia). Cardiolipin biosynthesis occurs mainly in the mitochondria, but there also exists an alternative synthesis route for CDP-diacylglycerol that takes place in the endoplasmic reticulum. This second route may supplement this pathway. All membrane-localized enzymes are coloured dark green in the image. First, dihydroxyacetone phosphate (or glycerone phosphate) from glycolysis is used by the cytosolic enzyme glycerol-3-phosphate dehydrogenase [NAD(+)] to synthesize sn-glycerol 3-phosphate. Second, the mitochondrial outer membrane enzyme glycerol-3-phosphate acyltransferase esterifies an acyl-group to the sn-1 position of sn-glycerol 3-phosphate to form 1-acyl-sn-glycerol 3-phosphate (lysophosphatidic acid or LPA). Third, the enzyme 1-acyl-sn-glycerol-3-phosphate acyltransferase converts LPA into phosphatidic acid (PA or 1,2-diacyl-sn-glycerol 3-phosphate) by esterifying an acyl-group to the sn-2 position of the glycerol backbone. PA is then transferred to the inner mitochondrial membrane to continue cardiolipin synthesis. Fourth, magnesium-dependent phosphatidate cytidylyltransferase catalyzes the conversion of PA into CDP-diacylglycerol. Fifth, CDP-diacylglycerol--glycerol-3-phosphate 3-phosphatidyltransferase synthesizes phosphatidylglycerophosphate (PGP). Sixth, phosphatidylglycerophosphatase and protein-tyrosine phosphatase dephosphorylates PGP to form phosphatidylglycerol (PG). Last, cardiolipin synthase catalyzes the synthesis of cardiolipin by transferring a phosphatidyl group from a second CDP-diacylglycerol to PG. It requires a divalent metal cation cofactor.

References
PMID 15057822, PMID 22673903, PMID 15489334, PMID 15632090